Path2Models BMID000000142662: One carbon pool by folate
Organism: Corynebacterium pseudotuberculosis (strain I19)
22 reactions and 13 genes.
The model assigns no subsystems; reactions are grouped by the KEGG pathway of their KEGG reaction, so a group may be only a fragment of its pathway. Arrows are two-way because the pipeline did not curate directions.

1. 5,10-methylenetetrahydrofolate,NADPH:dUMP C-methyltransferase (MNXR16754_i), EC 2.1.1.148
   H(+) + (6R)-5,10-methylenetetrahydrofolate + dUMP + NADPH ⇌ dTMP + NADP(+) + (6S)-5,6,7,8-tetrahydrofolate  (intracellular)
   Genes: CpI19_1270

2. 5,10-Methylenetetrahydrofolate:dUMP C-methyltransferase (MNXR5095_i), EC 2.1.1.45
   (6R)-5,10-methylenetetrahydrofolate + dUMP ⇌ dTMP + dihydrofolate(2-)  (intracellular)
   Genes: CpI19_0631

3. 5,6,7,8-tetrahydrofolate:NAD+ oxidoreductase (MNXR14705_i), EC 1.5.1.3
   H(+) + NADH(2-) + dihydrofolate(2-) ⇌ (6S)-5,6,7,8-tetrahydrofolate + NAD(+)  (intracellular)
   Genes: CpI19_0630

4. dihydrofolate:NAD+ oxidoreductase (MNXR14999_i), EC 1.5.1.3
   H(+) + NADH(2-) + folate ⇌ dihydrofolate(2-) + NAD(+)  (intracellular)
   Genes: CpI19_0630

5. 5,6,7,8-tetrahydrofolate:NADP+ oxidoreductase (MNXR1561_i), EC 1.5.1.3
   H(+) + dihydrofolate(2-) + NADPH ⇌ NADP(+) + (6S)-5,6,7,8-tetrahydrofolate  (intracellular)
   Genes: CpI19_0630

6. dihydrofolate:NADP+ oxidoreductase (MNXR2269_i), EC 1.5.1.3
   H(+) + NADPH + folate ⇌ dihydrofolate(2-) + NADP(+)  (intracellular)
   Genes: CpI19_0630

7. 5,10-methylenetetrahydrofolate:NADP+ oxidoreductase (MNXR3642_i), EC 1.5.1.5
   (6R)-5,10-methylenetetrahydrofolate + NADP(+) ⇌ (6R)-5,10-methenyltetrahydrofolate + NADPH  (intracellular)
   Genes: CpI19_0447

8. R04326 (MNXR15637_i), EC 2.1.2.2
   H2O + N(1)-(5-phospho-D-ribosyl)glycinamide(1-) + (6R)-5,10-methenyltetrahydrofolate ⇌ 2 H(+) + N(2)-formyl-N(1)-(5-phospho-D-ribosyl)glycinamide(2-) + (6S)-5,6,7,8-tetrahydrofolate  (intracellular)
   Genes: CpI19_0644 or CpI19_1847

9. 10-Formyltetrahydrofolate:5'-phosphoribosylglycinamide formyltransferase (MNXR2551_i), EC 2.1.2.2
   H(+) + N(2)-formyl-N(1)-(5-phospho-D-ribosyl)glycinamide(2-) + (6S)-5,6,7,8-tetrahydrofolate ⇌ 10-formyltetrahydrofolate(2-) + N(1)-(5-phospho-D-ribosyl)glycinamide(1-)  (intracellular)
   Genes: CpI19_0644 or CpI19_1847 or CpI19_0645 or CpI19_1046

10. 10-Formyltetrahydrofolate:5'-phosphoribosyl-5-amino-4-imidazolecarboxamide formyltransferase (MNXR588_i), EC 2.1.2.3
   10-formyltetrahydrofolate(2-) + 5-amino-1-(5-phospho-D-ribosyl)imidazole-4-carboxamide(2-) ⇌ 5-formamido-1-(5-phospho-D-ribosyl)imidazole-4-carboxamide(2-) + (6S)-5,6,7,8-tetrahydrofolate  (intracellular)
   Genes: CpI19_0645 or CpI19_0644 or CpI19_1046 or CpI19_1847

11. 5,10-Methylenetetrahydrofolate:glycine hydroxymethyltransferase (MNXR2619_i), EC 2.1.2.1
   (6R)-5,10-methylenetetrahydrofolate + H2O + glycine ⇌ L-serine + (6S)-5,6,7,8-tetrahydrofolate  (intracellular)
   Genes: CpI19_0727 or CpI19_1443

12. S-aminomethyldihydrolipoylprotein:(6S)-tetrahydrofolate aminomethyltransferase (ammonia-forming) (MNXR55550_i), EC 2.1.2.10
   NH4(+) + dihydrolipoylprotein + (6R)-5,10-methylenetetrahydrofolate ⇌ (6S)-5,6,7,8-tetrahydrofolate + S(8)-aminomethyldihydrolipoylprotein  (intracellular)
   Genes: CpI19_1443 or CpI19_0727

13. 5-Methyltetrahydrofolate:L-homocysteine S-methyltransferase (MNXR3495_i), EC 2.1.1.13, 2.1.1.14
   L-methionine zwitterion + (6S)-5,6,7,8-tetrahydrofolate ⇌ homocysteine zwitterion + 5-methyltetrahydrofolate(2-)  (intracellular)
   Genes: CpI19_1052

14. 10-Formyltetrahydrofolate:L-methionyl-tRNA N-formyltransferase (MNXR55425_i), EC 2.1.2.9
   (6S)-5,6,7,8-tetrahydrofolate + N-formylmethionyl-tRNA(fMet) ⇌ 10-formyltetrahydrofolate(2-) + Met-tRNA(Met)  (intracellular)
   Genes: CpI19_1124

15. 5,10-Methenyltetrahydrofolate 5-hydrolase (decyclizing) (MNXR3641_i), EC 3.5.4.9, 6.3.4.3
   H2O + (6R)-5,10-methenyltetrahydrofolate ⇌ H(+) + 10-formyltetrahydrofolate(2-)  (intracellular)
   Genes: CpI19_0447

16. Formate:tetrahydrofolate ligase (ADP-forming) (MNXR2319_i), EC 3.5.4.9, 6.3.4.3
   ATP + formate + (6S)-5,6,7,8-tetrahydrofolate ⇌ 10-formyltetrahydrofolate(2-) + ADP + phosphate  (intracellular)
   Genes: CpI19_1046 or CpI19_0644 or CpI19_0645 or CpI19_1847

17. 5,6,7,8-tetrahydrofolate:NAD+ oxidoreductase (MNXR14706_i), EC 1.5.1.3
   2 H(+) + 2 NADH(2-) + folate ⇌ (6S)-5,6,7,8-tetrahydrofolate + 2 NAD(+)  (intracellular)
   Genes: CpI19_0630

18. 5,10-methylenetetrahydrofolate:NAD+ oxidoreductase (MNXR3643_i), EC 1.5.1.15, 1.5.1.5
   (6R)-5,10-methylenetetrahydrofolate + NAD(+) ⇌ NADH(2-) + (6R)-5,10-methenyltetrahydrofolate  (intracellular)
   Genes: CpI19_0447

19. 5-Formyltetrahydrofolate cyclo-ligase (ADP-forming) (MNXR55443_i), EC 6.3.3.2
   H(+) + ATP + 5-Formyltetrahydrofolate ⇌ H(+) + (6R)-5,10-methenyltetrahydrofolate + ADP + phosphate  (intracellular)
   Genes: CpI19_0666

20. S-Aminomethyldihydrolipoylprotein:(6S)-tetrahydrofolate aminomethyltransferase (ammonia-forming) (MNXR55428_i), EC 2.1.2.10
   H2O + (6R)-5,10-methenyltetrahydrofolate ⇌ H(+) + 5-Formyltetrahydrofolate  (intracellular)
   Genes: CpI19_1443

21. 5,6,7,8-tetrahydrofolate:NADP+ oxidoreductase (MNXR14707_i), EC 1.5.1.3
   2 H(+) + 2 NADPH + folate ⇌ 2 NADP(+) + (6S)-5,6,7,8-tetrahydrofolate  (intracellular)
   Genes: CpI19_0630

22. 5,10-Methylenetetrahydrofolate:D-alanine 2-hydroxymethyltransferase (MNXR14750_i), EC 2.1.2.7
   D-alanine zwitterion + (6R)-5,10-methylenetetrahydrofolate + H2O ⇌ 2-methylserine zwitterion + (6S)-5,6,7,8-tetrahydrofolate  (intracellular)
   Genes: CpI19_0727 or CpI19_1443

Genes: CpI19_0644, CpI19_1847, CpI19_0645, CpI19_1046, CpI19_1270, CpI19_0631, CpI19_0727, CpI19_1443, CpI19_1052, CpI19_0630, CpI19_0447, CpI19_0666, CpI19_1124